A KEGG organism pathway
Organism: Listeria monocytogenes SLCC2755 (serotype 1/2b) (Prokaryotes > Bacteria > Bacilli > Listeria) (part 2 of 2)
The steps and any description are KEGG's general ones. This genome's genes are matched to them by orthology.

Reaction sequence 12
Step 7: N1-(5-Phospho-alpha-D-ribosyl)-5,6-dimethylbenzimidazole => alpha-Ribazole. N1-(5-Phospho-alpha-D-ribosyl)-5,6-dimethylbenzimidazole + H2O <=> alpha-Ribazole + Orthophosphate (R04594, EC 3.1.3.73). Catalysed by alpha-ribazole phosphatase: cobC (LMOSLCC2755_1141).
Step 8: Adenosine-GDP-cobinamide + alpha-Ribazole => Cobamide coenzyme. Cobamide coenzyme + GMP <=> Adenosine-GDP-cobinamide + alpha-Ribazole (R05223, EC 2.7.8.26). Catalysed by adenosylcobinamide-GDP ribazoletransferase: cobS (LMOSLCC2755_1140).

Reaction sequence 13 (genes listed for only part of it)
Step 1: Malonyl-[acyl-carrier protein] => Malonyl-[acp] methyl ester. Reaction R09543. No gene is listed for this step.
Step 2: Malonyl-[acp] methyl ester => 3-Ketoglutaryl-[acp] methyl ester. Malonyl-[acp] methyl ester + Malonyl-[acyl-carrier protein] <=> 3-Ketoglutaryl-[acp] methyl ester + CO2 + Acyl-carrier protein (R10115, EC 2.3.1.179). Catalysed by 3-oxoacyl-[acyl-carrier-protein] synthase II: fabF (LMOSLCC2755_2269).
Step 3: 3-Ketoglutaryl-[acp] methyl ester => 3-Hydroxyglutaryl-[acp] methyl ester. 3-Ketoglutaryl-[acp] methyl ester + NADPH + H+ <=> 3-Hydroxyglutaryl-[acp] methyl ester + NADP+ (R10116, EC 1.1.1.100). Catalysed by 3-oxoacyl-[acyl-carrier protein] reductase: LMOSLCC2755_1398, fabG (LMOSLCC2755_1868), LMOSLCC2755_2836.
Step 4: 3-Hydroxyglutaryl-[acp] methyl ester => Enoylglutaryl-[acp] methyl ester. 3-Hydroxyglutaryl-[acp] methyl ester <=> Enoylglutaryl-[acp] methyl ester + H2O (R10117, EC 4.2.1.59). Catalysed by 3-hydroxyacyl-[acyl-carrier-protein] dehydratase: fabZ (LMOSLCC2755_2530).
Step 5: Enoylglutaryl-[acp] methyl ester => Glutaryl-[acp] methyl ester. Enoylglutaryl-[acp] methyl ester + NADPH + H+ <=> Glutaryl-[acp] methyl ester + NADP+ (R10118, EC 1.3.1.10). Catalysed by enoyl-[acyl-carrier protein] reductase I: fabI (LMOSLCC2755_0971).
Step 6: Glutaryl-[acp] methyl ester => 3-Ketopimeloyl-[acp] methyl ester. Glutaryl-[acp] methyl ester + Malonyl-[acyl-carrier protein] <=> 3-Ketopimeloyl-[acp] methyl ester + CO2 + Acyl-carrier protein (R10119, EC 2.3.1.179). Catalysed by 3-oxoacyl-[acyl-carrier-protein] synthase II: fabF.
Step 7: 3-Ketopimeloyl-[acp] methyl ester => 3-Hydroxypimeloyl-[acp] methyl ester. 3-Ketopimeloyl-[acp] methyl ester + NADPH + H+ <=> 3-Hydroxypimeloyl-[acp] methyl ester + NADP+ (R10120, EC 1.1.1.100). Catalysed by 3-oxoacyl-[acyl-carrier protein] reductase: LMOSLCC2755_1398, fabG, LMOSLCC2755_2836.
Step 8: 3-Hydroxypimeloyl-[acp] methyl ester => Enoylpimeloyl-[acp] methyl ester. 3-Hydroxypimeloyl-[acp] methyl ester <=> Enoylpimeloyl-[acp] methyl ester + H2O (R10121, EC 4.2.1.59). Catalysed by 3-hydroxyacyl-[acyl-carrier-protein] dehydratase: fabZ.
Step 9: Enoylpimeloyl-[acp] methyl ester => Pimeloyl-[acyl-carrier protein] methyl ester. Enoylpimeloyl-[acp] methyl ester + NADPH + H+ <=> Pimeloyl-[acyl-carrier protein] methyl ester + NADP+ (R10122, EC 1.3.1.10). Catalysed by enoyl-[acyl-carrier protein] reductase I: fabI.
Step 10: Pimeloyl-[acyl-carrier protein] methyl ester => Pimeloyl-[acyl-carrier protein]. Reaction R09725. No gene is listed for this step.

Reaction sequence 14 (genes listed for only part of it)
Step 1: Uroporphyrinogen III => Precorrin 2. Reaction R03194 (cobA), as in step 1 of reaction sequence 10.
Step 2: Precorrin 2 => Precorrin 3A. S-Adenosyl-L-methionine + Precorrin 2 <=> S-Adenosyl-L-homocysteine + Precorrin 3A + H+ (R03948, EC 2.1.1.130). Catalysed by precorrin-2/cobalt-factor-2 C20-methyltransferase: cbiL.
Step 3: Precorrin 3A => Precorrin 3B. Reaction R05217. No gene is listed for this step.
Step 4: Precorrin 3B => Precorrin 4. S-Adenosyl-L-methionine + Precorrin 3B <=> S-Adenosyl-L-homocysteine + Precorrin 4 (R05180, EC 2.1.1.131). Catalysed by precorrin-3B C17-methyltransferase / cobalt-factor III methyltransferase: cbiH.
Step 5: Precorrin 4 => Precorrin 5. S-Adenosyl-L-methionine + Precorrin 4 <=> S-Adenosyl-L-homocysteine + Precorrin 5 (R05181, EC 2.1.1.133). Catalysed by precorrin-4/cobalt-precorrin-4 C11-methyltransferase: cbiF.
Step 6: Precorrin 5 => Precorrin 6X. Reaction R05219. No gene is listed for this step.
Step 7: Precorrin 6X => Precorrin 6Y. Precorrin 6Y + NADP+ <=> Precorrin 6X + NADPH + H+ (R05150, EC 1.3.1.54). Catalysed by precorrin-6A/cobalt-precorrin-6A reductase: cbiJ.
Step 8: Precorrin 6Y => Precorrin 8X. Reaction R05149. No gene is listed for this step.
Step 9: Precorrin 8X <=> Hydrogenobyrinate (R05177, EC 5.4.99.61). Catalysed by precorrin-8X/cobalt-precorrin-8 methylmutase: cobH.
Step 10: Hydrogenobyrinate => Hydrogenobyrinate a,c diamide. Hydrogenobyrinate + 2 L-Glutamine + 2 ATP + 2 H2O <=> Hydrogenobyrinate a,c diamide + 2 Orthophosphate + 2 L-Glutamate + 2 ADP (R05224, EC 6.3.5.9). Catalysed by cobyrinic acid a,c-diamide synthase: cobB.
Step 11: Hydrogenobyrinate a,c diamide => Cob(II)yrinate a,c diamide. Reaction R05227. No gene is listed for this step.

Reaction sequence 15
Step 1: L-Glutamine => Carbamoyl phosphate. 2 ATP + L-Glutamine + HCO3- + H2O <=> 2 ADP + Orthophosphate + L-Glutamate + Carbamoyl phosphate (R00575, EC 6.3.5.5). Catalysed by carbamoyl-phosphate synthase large subunit: carB (LMOSLCC2755_1896); carbamoyl-phosphate synthase small subunit: carA (LMOSLCC2755_1897).
Step 2: Carbamoyl phosphate => N-Carbamoyl-L-aspartate. Carbamoyl phosphate + L-Aspartate <=> Orthophosphate + N-Carbamoyl-L-aspartate (R01397, EC 2.1.3.2). Catalysed by aspartate carbamoyltransferase catalytic subunit: pyrB (LMOSLCC2755_1899).
Step 3: N-Carbamoyl-L-aspartate => (S)-Dihydroorotate. (S)-Dihydroorotate + H2O <=> N-Carbamoyl-L-aspartate (R01993, EC 3.5.2.3). Catalysed by dihydroorotase: pyrC (LMOSLCC2755_1898).
Step 4: (S)-Dihydroorotate => Orotate. (S)-Dihydroorotate + NAD+ <=> Orotate + H+ + NADH (R01869, EC 1.3.1.14). Catalysed by dihydroorotate dehydrogenase electron transfer subunit: pyrDII (LMOSLCC2755_1895); dihydroorotate dehydrogenase (NAD+) catalytic subunit: pyrD (LMOSLCC2755_1894).
Step 5: Orotate + 5-Phospho-alpha-D-ribose 1-diphosphate => Orotidine 5'-phosphate. Orotidine 5'-phosphate + Diphosphate <=> Orotate + 5-Phospho-alpha-D-ribose 1-diphosphate (R01870, EC 2.4.2.10). Catalysed by orotate phosphoribosyltransferase: pyrE (LMOSLCC2755_1892).
Step 6: Orotidine 5'-phosphate => UMP. Orotidine 5'-phosphate <=> UMP + CO2 (R00965, EC 4.1.1.23). Catalysed by orotidine-5'-phosphate decarboxylase: pyrF (LMOSLCC2755_1893).

Reaction sequence 16
Step 1: L-Glutamate => gamma-L-Glutamyl-L-cysteine. ATP + L-Glutamate + L-Cysteine <=> ADP + Orthophosphate + gamma-L-Glutamyl-L-cysteine (R00894, EC 6.3.2.2). Catalysed by glutamate---cysteine ligase: gshAB (LMOSLCC2755_2794).
Step 2: gamma-L-Glutamyl-L-cysteine => Glutathione. ATP + gamma-L-Glutamyl-L-cysteine + Glycine <=> ADP + Orthophosphate + Glutathione (R00497, EC 6.3.2.3). Catalysed by glutamate---cysteine ligase / glutathione synthase: gshAB.

Further reactions
- 5-Amino-6-(5'-phospho-D-ribitylamino)uracil => 5-Amino-6-(1-D-ribitylamino)uracil. 5-Amino-6-(5'-phospho-D-ribitylamino)uracil + H2O <=> 5-Amino-6-(1-D-ribitylamino)uracil + Orthophosphate (R07280, EC 3.1.3.104). Catalysed by 5-amino-6-(5-phospho-D-ribitylamino)uracil phosphatase: LMOSLCC2755_2330.
- Riboflavin => FMN. ATP + Riboflavin <=> ADP + FMN (R00549, EC 2.7.1.26). Catalysed by riboflavin kinase / FMN adenylyltransferase: ribF (LMOSLCC2755_1331).
- FMN => FAD. ATP + FMN <=> Diphosphate + FAD (R00161, EC 2.7.7.2). Catalysed by riboflavin kinase / FMN adenylyltransferase: ribF.
- Adenylyl-[sulfur-carrier protein] => Thiocarboxy-[sulfur-carrier protein]. [Enzyme]-S-sulfanylcysteine + Adenylyl-[sulfur-carrier protein] + Reduced acceptor <=> AMP + Thiocarboxy-[sulfur-carrier protein] + [Enzyme]-cysteine + Acceptor (R07461, EC 2.8.1.4). Catalysed by tRNA uracil 4-sulfurtransferase: thiI (LMOSLCC2755_1601).
- 4-Amino-2-methyl-5-(phosphooxymethyl)pyrimidine => 4-Amino-5-hydroxymethyl-2-methylpyrimidine diphosphate. ATP + 4-Amino-2-methyl-5-(phosphooxymethyl)pyrimidine <=> ADP + 4-Amino-5-hydroxymethyl-2-methylpyrimidine diphosphate (R04509, EC 2.7.4.7). Catalysed by hydroxymethylpyrimidine/phosphomethylpyrimidine kinase: thiD-1 (LMOSLCC2755_0321).
- 4-Amino-5-hydroxymethyl-2-methylpyrimidine diphosphate + 2-(2-Carboxy-4-methylthiazol-5-yl)ethyl phosphate => Thiamin monophosphate. 4-Amino-5-hydroxymethyl-2-methylpyrimidine diphosphate + 2-(2-Carboxy-4-methylthiazol-5-yl)ethyl phosphate <=> Thiamin monophosphate + Diphosphate + CO2 (R10712, EC 2.5.1.3). Catalysed by thiamine-phosphate pyrophosphorylase: thiE (LMOSLCC2755_0322).
- 2-Methoxy-6-all-trans-polyprenyl-1,4-benzoquinol => 5-Methoxy-2-methyl-3-(all-trans-polyprenyl)benzene-1,4-diol. S-Adenosyl-L-methionine + 2-Methoxy-6-all-trans-polyprenyl-1,4-benzoquinol <=> S-Adenosyl-L-homocysteine + 5-Methoxy-2-methyl-3-(all-trans-polyprenyl)benzene-1,4-diol (R09737, EC 2.1.1.201). Catalysed by demethylmenaquinone methyltransferase / 2-methoxy-6-polyprenyl-1,4-benzoquinol methylase: menH.
- D-Fructose 6-phosphate => D-Mannose 6-phosphate. D-Mannose 6-phosphate <=> D-Fructose 6-phosphate (R00772, EC 5.3.1.8). Catalysed by mannose-6-phosphate isomerase: manA (LMOSLCC2755_2174).
- 7,8-Dihydroneopterin => 6-(Hydroxymethyl)-7,8-dihydropterin. 7,8-Dihydroneopterin <=> Glycolaldehyde + 6-(Hydroxymethyl)-7,8-dihydropterin (R03504, EC 4.1.2.25). Catalysed by 7,8-dihydroneopterin aldolase/epimerase/oxygenase: folB (LMOSLCC2755_0223).
- 6-(Hydroxymethyl)-7,8-dihydropterin => Dihydropteroate. 6-(Hydroxymethyl)-7,8-dihydropterin + 4-Aminobenzoate <=> Dihydropteroate + H2O (R03066, EC 2.5.1.15). Catalysed by dihydropteroate synthase: folP (LMOSLCC2755_0222).
- 6-Hydroxymethyl-7,8-dihydropterin diphosphate => Dihydropteroate. 6-Hydroxymethyl-7,8-dihydropterin diphosphate + 4-Aminobenzoate <=> Diphosphate + Dihydropteroate (R03067, EC 2.5.1.15). Catalysed by dihydropteroate synthase: folP.
- Dihydropteroate => Dihydrofolate. ATP + Dihydropteroate + L-Glutamate <=> ADP + Orthophosphate + Dihydrofolate (R02237, EC 6.3.2.12, 6.3.2.17). Catalysed by dihydrofolate synthase / folylpolyglutamate synthase: folC (LMOSLCC2755_1559).
- Dihydrofolate <=> Tetrahydrofolate. Tetrahydrofolate + NAD+ <=> Dihydrofolate + NADH + H+ (R00936, EC 1.5.1.3). Catalysed by dihydrofolate reductase: folA (LMOSLCC2755_1934).
- Dihydrofolate <=> Tetrahydrofolate. Tetrahydrofolate + NADP+ <=> Dihydrofolate + NADPH + H+ (R00939, EC 1.5.1.3). Catalysed by dihydrofolate reductase: folA.
- D-Glucose 1-phosphate => UDP-glucose. UTP + D-Glucose 1-phosphate <=> Diphosphate + UDP-glucose (R00289, EC 2.7.7.9). Catalysed by UTP--glucose-1-phosphate uridylyltransferase: galU (LMOSLCC2755_1076).
- 2-Oxo-3-hydroxy-4-phosphobutanoate <=> O-Phospho-4-hydroxy-L-threonine. O-Phospho-4-hydroxy-L-threonine + 2-Oxoglutarate <=> 2-Oxo-3-hydroxy-4-phosphobutanoate + L-Glutamate (R05085, EC 2.6.1.52). Catalysed by phosphoserine aminotransferase: serC (LMOSLCC2755_2846).
- Thiamine => Thiamin diphosphate. ATP + Thiamine <=> AMP + Thiamin diphosphate (R00619, EC 2.7.6.2). Catalysed by thiamine pyrophosphokinase: LMOSLCC2755_1878.
- D-Ribose 5-phosphate + D-Glyceraldehyde 3-phosphate + L-Glutamine => Pyridoxal phosphate. D-Ribose 5-phosphate + D-Glyceraldehyde 3-phosphate + L-Glutamine <=> Pyridoxal phosphate + L-Glutamate + 3 H2O + Orthophosphate (R10089, EC 4.3.3.6). Catalysed by pyridoxal 5'-phosphate synthase pdxS subunit: pdxS (LMOSLCC2755_2164); pyridoxal 5'-phosphate synthase pdxT subunit: LMOSLCC2755_2165.
- Chorismate => 4-Amino-4-deoxychorismate. Chorismate + L-Glutamine <=> 4-Amino-4-deoxychorismate + L-Glutamate (R01716, EC 2.6.1.85). Catalysed by para-aminobenzoate synthetase / 4-amino-4-deoxychorismate lyase: pabB (LMOSLCC2755_2773).
- 4-Amino-4-deoxychorismate => 4-Aminobenzoate. 4-Amino-4-deoxychorismate <=> 4-Aminobenzoate + Pyruvate (R05553, EC 4.1.3.38). Catalysed by para-aminobenzoate synthetase / 4-amino-4-deoxychorismate lyase: pabB.
- Phylloquinone => Phylloquinol. Phylloquinone + NADH + H+ <=> Phylloquinol + NAD+ (R03816, EC 1.6.5.2). Catalysed by NAD(P)H dehydrogenase (quinone): LMOSLCC2755_1848; NAD(P)H dehydrogenase (quinone): LMOSLCC2755_0442.
- Heme => Heme O. Heme + H2O + trans,trans-Farnesyl diphosphate <=> Heme O + Diphosphate (R07411, EC 2.5.1.141). Catalysed by heme o synthase: ctaB (LMOSLCC2755_2119).
- Heme O => Heme A. Heme O + H2O + 2 Acceptor <=> Heme A + 2 Reduced acceptor (R07412, EC 1.17.99.9). Catalysed by heme a synthase: ctaA (LMOSLCC2755_2120).
- GTP => 7,8-Dihydroneopterin 3'-triphosphate. GTP + H2O <=> 7,8-Dihydroneopterin 3'-triphosphate + Formate (R00424, EC 3.5.4.16). Catalysed by GTP cyclohydrolase IA: folE (LMOSLCC2755_1993).
- 4-Methyl-5-(2-phosphooxyethyl)thiazole + 4-Amino-5-hydroxymethyl-2-methylpyrimidine diphosphate => Thiamin monophosphate. 4-Amino-5-hydroxymethyl-2-methylpyrimidine diphosphate + 4-Methyl-5-(2-phosphooxyethyl)thiazole <=> Diphosphate + Thiamin monophosphate (R03223, EC 2.5.1.3). Catalysed by thiamine-phosphate pyrophosphorylase: thiE.
- Menaquinone => Menaquinol. Menaquinone + H+ + NADH <=> Menaquinol + NAD+ (R02964, EC 1.6.5.2). Catalysed by NAD(P)H dehydrogenase (quinone): LMOSLCC2755_1848; NAD(P)H dehydrogenase (quinone): LMOSLCC2755_0442.
- NAD+ => NADP+. ATP + NAD+ <=> ADP + NADP+ (R00104, EC 2.7.1.23). Catalysed by NAD+ kinase: ppnK (LMOSLCC2755_0969), LMOSLCC2755_1595.
- Dihydrofolate <=> Folate. Dihydrofolate + NAD+ <=> Folate + NADH + H+ (R02235, EC 1.5.1.3). Catalysed by dihydrofolate reductase: folA.
- Folate => Tetrahydrofolate. Tetrahydrofolate + 2 NAD+ <=> Folate + 2 NADH + 2 H+ (R00937, EC 1.5.1.3). Catalysed by dihydrofolate reductase: folA.
- Tetrahydrofolate <=> THF-L-glutamate. ATP + Tetrahydrofolate + L-Glutamate <=> ADP + Orthophosphate + THF-L-glutamate (R00942, EC 6.3.2.17). Catalysed by dihydrofolate synthase / folylpolyglutamate synthase: folC.
- Folate => Tetrahydrofolate. Tetrahydrofolate + 2 NADP+ <=> Folate + 2 NADPH + 2 H+ (R00940, EC 1.5.1.3). Catalysed by dihydrofolate reductase: folA.
- Dihydrofolate <=> Folate. Dihydrofolate + NADP+ <=> Folate + NADPH + H+ (R02236, EC 1.5.1.3). Catalysed by dihydrofolate reductase: folA.
- Thiamine => 5-(2-Hydroxyethyl)-4-methylthiazole + 4-Amino-5-hydroxymethyl-2-methylpyrimidine. Thiamine + H2O <=> 4-Amino-5-hydroxymethyl-2-methylpyrimidine + 5-(2-Hydroxyethyl)-4-methylthiazole + H+ (R02133, EC 3.5.99.2). Catalysed by thiaminase (transcriptional activator TenA): LMOSLCC2755_0319.
- 4-Amino-5-hydroxymethyl-2-methylpyrimidine => 4-Amino-2-methyl-5-(phosphooxymethyl)pyrimidine. ATP + 4-Amino-5-hydroxymethyl-2-methylpyrimidine <=> ADP + 4-Amino-2-methyl-5-(phosphooxymethyl)pyrimidine (R03471, EC 2.7.1.49). Catalysed by hydroxymethylpyrimidine/phosphomethylpyrimidine kinase: thiD-1.
- 5-(2-Hydroxyethyl)-4-methylthiazole => 4-Methyl-5-(2-phosphooxyethyl)thiazole. ATP + 5-(2-Hydroxyethyl)-4-methylthiazole <=> ADP + 4-Methyl-5-(2-phosphooxyethyl)thiazole (R04448, EC 2.7.1.50). Catalysed by hydroxyethylthiazole kinase: thiM (LMOSLCC2755_0320).
- Enzyme N6-(dihydrolipoyl)lysine <=> Enzyme N6-(lipoyl)lysine. Enzyme N6-(dihydrolipoyl)lysine + NAD+ <=> Enzyme N6-(lipoyl)lysine + NADH + H+ (R07618, EC 1.8.1.4). Catalysed by dihydrolipoyl dehydrogenase: pdhD (LMOSLCC2755_1057), LMOSLCC2755_1373.
- Pyridoxal <=> Pyridoxal phosphate. ATP + Pyridoxal <=> ADP + Pyridoxal phosphate (R00174, EC 2.7.1.35). Catalysed by pyridoxine kinase: thiD-2 (LMOSLCC2755_0674).
- L-Methionine => S-Adenosyl-L-methionine. Orthophosphate + Diphosphate + S-Adenosyl-L-methionine <=> ATP + L-Methionine + H2O (R00177, EC 2.5.1.6). Catalysed by S-adenosylmethionine synthetase: metK (LMOSLCC2755_1676), LMOSLCC2755_1741.
- Nicotinamide => Nicotinate. Nicotinamide + H2O <=> Nicotinate + Ammonia (R01268, EC 3.5.1.19). Catalysed by nicotinamidase/pyrazinamidase: pncA (LMOSLCC2755_2577).
- Nicotinate => Nicotinate D-ribonucleotide. Nicotinate D-ribonucleotide + Diphosphate + ADP + Orthophosphate <=> Nicotinate + 5-Phospho-alpha-D-ribose 1-diphosphate + ATP + H2O + H+ (R01724, EC 6.3.4.21). Catalysed by nicotinate phosphoribosyltransferase: pncB (LMOSLCC2755_1090).
- Cob(I)alamin => Cobamide coenzyme. ATP + Cob(I)alamin <=> Triphosphate + Cobamide coenzyme (R01492, EC 2.5.1.154, 2.5.1.17). Catalysed by cob(I)alamin adenosyltransferase: LMOSLCC2755_1201; ethanolamine utilization cobalamin adenosyltransferase: eutT (LMOSLCC2755_1174).
- Pyridoxine <=> Pyridoxine phosphate. ATP + Pyridoxine <=> ADP + Pyridoxine phosphate (R01909, EC 2.7.1.35). Catalysed by pyridoxine kinase: thiD-2.
- L-Cysteine => [Enzyme]-S-sulfanylcysteine. [Enzyme]-cysteine + L-Cysteine <=> [Enzyme]-S-sulfanylcysteine + L-Alanine (R07460, EC 2.8.1.7). Catalysed by cysteine desulfurase: LMOSLCC2755_1520, LMOSLCC2755_1602, LMOSLCC2755_2075.
- Octanoic acid => [Lipoyl-carrier protein E2]-N6-octanoyl-L-lysine. ATP + Octanoic acid + Lipoyl-carrier protein E2 <=> [Lipoyl-carrier protein E2]-N6-octanoyl-L-lysine + AMP + Diphosphate (R12429, EC 6.3.1.20). Catalysed by lipoate---protein ligase: LMOSLCC2755_0765, LMOSLCC2755_0932.
- 7,8-Dihydrobiopterin => Tetrahydrobiopterin. Tetrahydrobiopterin + NADP+ <=> 7,8-Dihydrobiopterin + NADPH + H+ (R11765, EC 1.5.1.3). Catalysed by dihydrofolate reductase: folA.
- THF-polyglutamate <=> THF-polyglutamate. ATP + THF-polyglutamate(n) + L-Glutamate <=> ADP + Orthophosphate + THF-polyglutamate(n+1) (R04241, EC 6.3.2.17). Catalysed by dihydrofolate synthase / folylpolyglutamate synthase: folC.

Other genes on the map
- folK (LMOSLCC2755_0224): 2-amino-4-hydroxy-6-hydroxymethyldihydropteridinepyrophosphokinase [K00950; EC 2.7.6.3]

Name of this pathway: Biosynthesis of cofactors - Listeria monocytogenes SLCC2755 (serotype 1/2b)
KEGG pathway lmw01240

Modules complete in this genome
- Adenine ribonucleotide biosynthesis, IMP => ADP,ATP (M00049)
- Pyrimidine ribonucleotide biosynthesis, UMP => UDP/UTP,CDP/CTP (M00052)
- C1-unit interconversion, prokaryotes (M00140)
- NAD biosynthesis, aspartate => quinolinate => NAD (M00115)
- Menaquinone biosynthesis, chorismate (+ polyprenyl-PP) => menaquinol (M00116)
- Pantothenate biosynthesis, valine/L-aspartate => pantothenate (M00119)
- Coenzyme A biosynthesis, pantothenate => CoA (M00120)
- Molybdenum cofactor biosynthesis, GTP => molybdenum cofactor (M00880)
- Heme biosynthesis, bacteria, glutamyl-tRNA => coproporphyrin III => heme (M00926)
- Pyridoxal phosphate biosynthesis, R5P + glyceraldehyde-3P + glutamine => pyridoxal-P (M00916)
